One subsystem of Lactobacillus selangorensis strain ATCC BAA-66 (Tjmoutinho/Lactobacillus), a genome-scale metabolic model of Lactobacillus selangorensis: 7 reactions and 1 gene.
The model file names no subsystems; reactions are grouped by the subsystem or pathway that their identifiers have in BiGG, VMH, KEGG or MetaCyc, so a group may be only a fragment of its pathway.

1. L-Tyrosine:2-oxoglutarate aminotransferase, EC 2.6.1.1, 2.6.1.5, 2.6.1.57
   2-Oxoglutarate + L-Tyrosine ⇌ L-Glutamate + p-hydroxyphenylpyruvate  (cytosol)
   Genes: 81857_._3_._peg_._1593

2. S-adenosyl-L-methionine:3-(all-trans-octaprenyl)benzene-1,2-diol 2-O-methyltransferase, EC 2.1.1.222
   S-Adenosyl-L-methionine + 2-Octaprenyl-6-hydroxyphenol → S-Adenosyl-homocysteine + H+ + 2-Octaprenyl-6-methoxyphenol  (cytosol)

3. all-trans-octaprenyl-diphosphate:4-hydroxybenzoate 3-octaprenyltransferase, EC 2.5.1.-, 2.5.1.39
   4-Hydroxybenzoate + Farnesylfarnesylgeraniol → PPi + H+ + 3-Octaprenyl-4-hydroxybenzoate  (cytosol)

4. 3-octaprenyl-4-hydroxybenzoate carboxy-lyase, EC 4.1.1.-
   H+ + 3-Octaprenyl-4-hydroxybenzoate → CO2 + 2-Octaprenylphenol  (cytosol)

5. rxn03397_c, EC 2.1.1.201
   S-Adenosyl-L-methionine + 2-Octaprenyl-6-methoxy-1,4-benzoquinone → S-Adenosyl-homocysteine + H+ + 2-Octaprenyl-3-methyl-6-methoxy-1,4-benzoquinone  (cytosol)

6. 2-Octaprenyl-3-methyl-6-methoxy-1,4-benzoquinone ,NADPH2:oxygen oxidoreductase, EC 1.14.13.-
   NADPH + O2 + H+ + 2-Octaprenyl-3-methyl-6-methoxy-1,4-benzoquinone → H2O + NADP + 2-Octaprenyl-3-methyl-5-hydroxy-6-methoxy-1,4-benzoquinone  (cytosol)

7. 3-demethylubiquinone-9 3-o-methyltransferase, EC 2.1.1.64
   S-Adenosyl-L-methionine + 2-Octaprenyl-3-methyl-5-hydroxy-6-methoxy-1,4-benzoquinone → S-Adenosyl-homocysteine + H+ + Ubiquinone-8  (cytosol)

Subsystem: Ubiquinone and other terpenoid-quinone biosynthesis